Starch and sucrose metabolism in Chlamydia trachomatis Ia/SotonIa1
Subsystem of Path2Models BMID000000142130, a genome-scale metabolic model of Chlamydia trachomatis Ia/SotonIa1. It holds 9 reactions and 10 genes.
The model assigns no subsystems; reactions are grouped by the KEGG pathway of their KEGG reaction, so a group may be only a fragment of its pathway. Arrows are two-way because the pipeline did not curate directions.

1. alpha-D-Glucose 6-phosphate ketol-isomerase, EC 5.3.1.9
   beta-D-fructofuranose 6-phosphate(2-) <=> alpha-D-glucose 6-phosphate(2-)  (intracellular)
   Genes: SOTONIA1_00398 or MetaCyc_GJU4_399_MONOMER

2. alpha-D-Glucose 1-phosphate 1,6-phosphomutase, EC 5.4.2.10, 5.4.2.2, 5.4.2.5, 5.4.2.6, 5.4.2.8
   alpha-D-glucose 6-phosphate(2-) <=> alpha-D-glucose 1-phosphate(2-)  (intracellular)
   Genes: MetaCyc_GJU4_309_MONOMER

3. ATP:alpha-D-glucose-1-phosphate adenylyltransferase, EC 2.7.7.27
   H(+) + ATP + alpha-D-glucose 1-phosphate(2-) <=> diphosphate(3-) + ADP-D-glucose  (intracellular)
   Genes: SOTONIA1_00521 or MetaCyc_GJU4_519_MONOMER

4. ADP-glucose:1,4-alpha-D-glucan 4-alpha-D-glucosyltransferase, EC 2.4.1.21
   linear maltodextrin + ADP <=> ADP-D-glucose + linear maltodextrin  (intracellular)
   Genes: SOTONIA1_00853

5. 1,4-alpha-D-Glucan:1,4-alpha-D-glucan 6-alpha-D-(1,4-alpha-D-glucano)-transferase, EC 2.4.1.18
   linear maltodextrin <=> starch  (intracellular)
   Genes: SOTONIA1_00929

6. 1,4-alpha-D-Glucan:orthophosphate alpha-D-glucosyltransferase, EC 2.4.1.1
   linear maltodextrin + alpha-D-glucose 1-phosphate(2-) <=> starch + phosphate  (intracellular)
   Genes: SOTONIA1_00259

7. R09995
   alpha,alpha-trehalose <=> starch  (intracellular)
   Genes: SOTONIA1_00044

8. 1,4-alpha-D-Glucan:1,4-alpha-D-glucan 4-alpha-D-glycosyltransferase, EC 2.4.1.25
   maltose <=> D-glucopyranose + linear maltodextrin  (intracellular)
   Genes: SOTONIA1_00089

9. maltose glucohydrolase, EC 3.2.1.20
   maltose + H2O <=> 2 alpha-D-glucose  (intracellular)
   Genes: SOTONIA1_00089

Genes: SOTONIA1_00398, MetaCyc_GJU4_399_MONOMER, SOTONIA1_00521, MetaCyc_GJU4_519_MONOMER, SOTONIA1_00929, SOTONIA1_00259, SOTONIA1_00089, SOTONIA1_00853, SOTONIA1_00044, MetaCyc_GJU4_309_MONOMER